# beta-Lactam resistance - Mycobacterium tuberculosis variant bovis BCG Pasteur 1173P2
KEGG pathway mbb01501
Organism: Mycobacterium tuberculosis variant bovis BCG Pasteur 1173P2 (Prokaryotes > Bacteria > Actinomycetota > Mycobacterium)
Genes are placed on KEGG's reference pathway by orthology. The organism may not use every step.
Class: Human Diseases > Drug resistance: antimicrobial

Interactions and regulation (reference wiring, genes placed by orthology)
Key: -> activation, -| inhibition, => induced expression, =| repressed expression, --- binding, -+- dissociation, ..> indirect effect, -/- lost interaction, ... state change.
blaC -| beta-Lactam antibiotics
beta-Lactam antibiotics -| pbpB
beta-Lactam antibiotics -> dppA group (dppA, dppB, dppC, dppD) (indirect effect)
beta-Lactam antibiotics -> BCG_1881c [blaR1]
BCG_1881c [blaR1] -| BCG_1882c [blaI]
BCG_1882c [blaI] =| blaC
dppA group -> lpqI (indirect effect)
lpqI -| BCG_1882c [blaI] (indirect effect)

Genes
lpqI (BCG_0275): Probable conserved lipoprotein lpqI [K01207; EC 3.2.1.52]
dppA (BCG_3724c): Probable periplasmic dipeptide-binding lipoprotein dppA [K15580]
dppB (BCG_3723c): Probable dipeptide-transport integral membrane protein ABC transporter dppB [K15581]
dppC (BCG_3722c): Probable dipeptide-transport integral membrane protein ABC transporter dppC [K15582]
dppD (BCG_3721c): Probable dipeptide-transport ATP-binding protein ABC transporter dppD [K10823, K15583]
BCG_1881c: Conserved hypothetical transmembrane protein [K02172]
BCG_1882c: Possible transcriptional regulatory protein [K02171]
blaC (BCG_2087c): Class [K17836; EC 3.5.2.6]
pbpB (BCG_2180c): Probable penicillin-binding membrane protein pbpB [K03587; EC 3.4.16.4]

Modules complete in this genome
beta-Lactam resistance, Bla system (M00627)
